Cardiolipin Biosynthesis CL(i-12:0/i-22:0/i-21:0/a-13:0) (SMP0054563, PW055471)

Organism: Homo sapiens
Category: Disease

Steps:
1. NADH + Dihydroxyacetone phosphate + Hydrogen Ion => NAD + Glycerol 3-phosphate; enzyme: Glycerol-3-phosphate dehydrogenase [NAD(+)], cytoplasmic (GPD1)
2. Isododecanoyl-CoA + Glycerol 3-phosphate => Coenzyme A + LPA(i-12:0/0:0); enzyme: Glycerol-3-phosphate acyltransferase 1, mitochondrial (GPAM)
3. LPA(i-12:0/0:0) + Isodocosanoyl-CoA => Coenzyme A + PA(i-12:0/i-22:0); enzyme: 1-acyl-sn-glycerol-3-phosphate acyltransferase epsilon (AGPAT5)
4. PA(i-12:0/i-22:0) + Cytidine triphosphate => CDP-DG(i-12:0/i-22:0) + Pyrophosphate; enzyme: Phosphatidate cytidylyltransferase 2 (CDS2); EC 2.7.7.41
5. CDP-DG(i-12:0/i-22:0) + Glycerol 3-phosphate => Cytidine monophosphate + PGP(i-12:0/i-22:0); enzyme: CDP-diacylglycerol--glycerol-3-phosphate 3-phosphatidyltransferase, mitochondrial (PGS1); EC 2.7.8.5
6. Water + PGP(i-12:0/i-22:0) => PG(i-12:0/i-22:0) + Phosphate; enzyme: Phosphatidylglycerophosphatase and protein-tyrosine phosphatase 1 (PTPMT1)
7. PG(i-12:0/i-22:0) + CDP-DG(i-21:0/a-13:0) => Cytidine monophosphate + CL(i-12:0/i-22:0/i-21:0/a-13:0); enzyme: Cardiolipin synthase (CRLS1)

Linked pathways:
Glycolysis via Dihydroxyacetone phosphate

Proteins:
Phosphatidate cytidylyltransferase 2 (CDS2, O95674); Cardiolipin synthase (CRLS1, Q9UJA2); CDP-diacylglycerol--glycerol-3-phosphate 3-phosphatidyltransferase, mitochondrial (PGS1, Q32NB8); Glycerol-3-phosphate acyltransferase 1, mitochondrial (GPAM, Q9HCL2); Glycerol-3-phosphate dehydrogenase [NAD(+)], cytoplasmic (GPD1, P21695); Phosphatidylglycerophosphatase and protein-tyrosine phosphatase 1 (PTPMT1, Q8WUK0); 1-acyl-sn-glycerol-3-phosphate acyltransferase epsilon (AGPAT5, Q9NUQ2)

Metabolites:
CDP-DG(i-12:0/i-22:0); CDP-DG(i-21:0/a-13:0); CL(i-12:0/i-22:0/i-21:0/a-13:0); Coenzyme A; Cytidine monophosphate; Cytidine triphosphate; Dihydroxyacetone phosphate; Glycerol 3-phosphate; Hydrogen Ion; Isodocosanoyl-CoA; Isododecanoyl-CoA; LPA(i-12:0/0:0); NAD; NADH; PA(i-12:0/i-22:0); PG(i-12:0/i-22:0); PGP(i-12:0/i-22:0); Phosphate; Pyrophosphate; Water

Summary:
Cardiolipin (CL) is an important component of the inner mitochondrial membrane where it constitutes about 20% of the total lipid composition. It is essential for the optimal function of numerous enzymes that are involved in mitochondrial energy metabolism. (Wikipedia) Cardiolipin biosynthesis occurs mainly in the mitochondria, but there also exists an alternative synthesis route for CDP-diacylglycerol that takes place in the endoplasmic reticulum. This second route may supplement this pathway. All membrane-localized enzymes are coloured dark green in the image. First, dihydroxyacetone phosphate (or glycerone phosphate) from glycolysis is used by the cytosolic enzyme glycerol-3-phosphate dehydrogenase [NAD(+)] to synthesize sn-glycerol 3-phosphate. Second, the mitochondrial outer membrane enzyme glycerol-3-phosphate acyltransferase esterifies an acyl-group to the sn-1 position of sn-glycerol 3-phosphate to form 1-acyl-sn-glycerol 3-phosphate (lysophosphatidic acid or LPA). Third, the enzyme 1-acyl-sn-glycerol-3-phosphate acyltransferase converts LPA into phosphatidic acid (PA or 1,2-diacyl-sn-glycerol 3-phosphate) by esterifying an acyl-group to the sn-2 position of the glycerol backbone. PA is then transferred to the inner mitochondrial membrane to continue cardiolipin synthesis. Fourth, magnesium-dependent phosphatidate cytidylyltransferase catalyzes the conversion of PA into CDP-diacylglycerol. Fifth, CDP-diacylglycerol--glycerol-3-phosphate 3-phosphatidyltransferase synthesizes phosphatidylglycerophosphate (PGP). Sixth, phosphatidylglycerophosphatase and protein-tyrosine phosphatase dephosphorylates PGP to form phosphatidylglycerol (PG). Last, cardiolipin synthase catalyzes the synthesis of cardiolipin by transferring a phosphatidyl group from a second CDP-diacylglycerol to PG. It requires a divalent metal cation cofactor. Newly synthesized cardiolipins undergo remodeling, a process carried out by the enzyme tafazzin. A mutated tafazzin gene disrupts this post-synthetic remodeling and causes Barth syndrome (BTHS), an X-linked human disease (PMID: 16973164). BTHS patients seem to lack acyl specificity and consequently, many potential cardiolipin species can exist (PMID: 16226238).

References:
PMID 16678169, PMID 21173190, PMID 22409430, PMID 18238778, PMID 16460752, PMID 24549054, PMID 7772607, PMID 14702039, PMID 17974005